Citrobacter sp. 30_2 (cgj-tang/MAMBO_MCMC_run): Reactions with no subsystem
Organism: Citrobacter sp.
16 reactions and 16 genes.

1. 4-carboxymuconolactone decarboxylase (CMLDC), EC 4.1.1.44
   2-Carboxy-2,5-dihydro-5-oxofuran-2-acetate + H+ => 5-Oxo-4,5-dihydrofuran-2-acetate + CO2  (cytosol)
   Genes: 0000000.0.peg.2337 [g298] or 0000000.0.peg.3984 [g299]

2. exchange reaction for Pyridoxamine (EX_cpd00419_e0)
   Pyridoxamine <=>  (extracellular)
   Genes: 469595.3.peg.2068 [g467] or 469595.3.peg.3222 [g468] or 469595.3.peg.809 [g469]

3. exchange reaction for Pyridoxal (EX_cpd00215_e0)
   Pyridoxal <=>  (extracellular)
   Genes: 469595.3.peg.2068 [g467] or 469595.3.peg.3222 [g468] or 469595.3.peg.809 [g469]

4. exchange reaction for Pyridoxine (EX_cpd00263_e0)
   Pyridoxine <=>  (extracellular)
   Genes: 469595.3.peg.2068 [g467] or 469595.3.peg.3222 [g468] or 469595.3.peg.809 [g469]

5. beta-D-Glucose:quinone 1-oxoreductase (ubiquinone) (GNOXuq)
   beta D-glucose + Ubiquinone-8 <=> Gluconolactone + Ubiquinol-8  (cytosol)
   Genes: 469595.3.peg.3442 [g642]

6. NADPH protein-disulfide oxidoreductase (PRODTHLOX)
   NADP+ + Protein dithiol <=> H+ + NADPH + Protein disulfide  (cytosol)
   Genes: 0000000.0.peg.3075 [g1004]

7. RE3351C
   5-Hydroxyisourate + H2O <=> (R)-Allantoin + CO2  (cytosol)

8. Stearoyl-glycerol-3-phosphate O-acyltransferase (SGAT)
   Glycerol 3-phosphate + Stearoyl-CoA (n-C18:0CoA) => 1-octadecanoyl-sn-glycerol 3-phosphate + CoA  (cytosol)
   Genes: (0000000.0.peg.1695 [g540] and 0000000.0.peg.2862 [g541]) or 0000000.0.peg.4402 [g542]

9. Peptide-methionine thioredoxin-disulfide S-oxidoreductase (TRDOXOX)
   H2O + Peptide-L-methionine + Oxidized thioredoxin <=> Peptide-L-methionine (R)-S-oxide + Reduced thioredoxin  (cytosol)
   Genes: 0000000.0.peg.1877 [g1178]

10. Propanoate:CoA ligase (AMP-forming) irreversible (r0318i)
   ATP + 2 H+ + propionate => Propinol adenylate + Diphosphate  (cytosol)
   Genes: 0000000.0.peg.4431 [g60]

11. Propinol adenylate:CoA ligase (AMP-forming) Propanoate metabolism EC:6.2.1.17 EC:6.2.1.1 (r0220)
   Propinol adenylate + CoA <=> AMP + 2 H+ + Propanoyl-CoA  (cytosol)
   Genes: 0000000.0.peg.4431 [g60]

12. ATP:(R)-glycerate 3-phosphotransferase Glycine, serine and threonine metabolism EC:2.7.1.31 (r0339)
   ATP + D-glycerate => 3-Phospho-D-glycerate + ADP + H+  (cytosol)
   Genes: 0000000.0.peg.2629 [g1354]

13. Isocitrate:NADP+ oxidoreductase (decarboxylating) Citrate cycle (TCA cycle) EC:1.1.1.42 (r0422)
   Isocitrate + NADP+ <=> oxalatosuccinate(3-) + H+ + NADPH  (cytosol)
   Genes: 0000000.0.peg.1795 [g1350] or 0000000.0.peg.1839 [g1351]

14. Oxalosuccinate:NADP+ oxidoreductase (decarboxylating) Citrate cycle (TCA cycle) EC:1.1.1.42 (r0082)
   oxalatosuccinate(3-) + H+ => 2-Oxoglutarate + CO2  (cytosol)
   Genes: 0000000.0.peg.1795 [g1350] or 0000000.0.peg.1839 [g1351]

15. Formamidopyrimidine nucleoside triphosphate 7,8-8,9-dihydrolase Folate biosynthesis EC:3.5.4.16 (r0775)
   Formamidopyrimidine nucleoside triphosphate + H2O => 2,5-Diaminopyrimidine nucleoside triphosphate + Formate + H+  (cytosol)
   Genes: 0000000.0.peg.597 [g650]

16. biomass0 (biomass473)
   0.0078094 acyl carrier protein + 0.092476 Peptidoglycan polymer (n subunits) + 0.50006 L-alanine + 0.0078094 S-Adenosyl-L-methionine + 0.28827 L-argininium(1+) + 0.23468 L-asparagine + 0.23468 L-aspartate(1-) + 40.1701 ATP + 0.0078094 calcium(2+) + 0.0078094 Chloride + 0.0078094 CoA + 0.0078094 Co2+ + 0.12988 CTP + 0.0078094 Cu2+ + 0.08898 L-cysteine + 0.011747 dATP + 0.011747 dCTP + 0.011747 dGTP + DNA replication + 0.011747 dTTP + 0.0078094 FAD + 0.0078094 Fe2+ + 0.0078094 Fe3+ + 0.25601 L-glutamine + 0.25601 L-glutamate(1-) + 0.5958 Glycine + 0.2091 GTP + 34.7965 H2O + 0.092623 L-histidine + 0.28255 L-isoleucine + 0.0078094 potassium + 0.43866 L-leucine + 0.33355 L-lysinium(1+) + 0.14934 L-methionine + 0.0078094 magnesium + 0.0078094 Mn2+ + 0.0078094 NAD+ + 0.0078094 NADP+ + 0.18056 L-phenylalanine + 0.21543 L-proline + Protein biosynthesis + 0.0078094 Pyridoxal 5'-phosphate + 0.0078094 Riboflavin + RNA transcription + 0.2097 L-serine + 0.0078094 sulfate + 0.24665 L-threonine + 0.055157 L-tryptophan + 0.13425 L-tyrosine + 0.092476 Undecaprenyl diphosphate + 0.14027 UTP + 0.4116 L-valine + 0.0078094 Zinc => 0.092476 Peptidoglycan polymer (n-1 subunits) + 40 ADP + 0.0078094 apoprotein + Produced biomass + 40 H+ + 39.9922 phosphate + 0.6024 Diphosphate  (cytosol)

Genes: 0000000.0.peg.2337, 0000000.0.peg.3984, 469595.3.peg.2068, 469595.3.peg.3222, 469595.3.peg.809, 469595.3.peg.3442, 0000000.0.peg.3075, 0000000.0.peg.1695, 0000000.0.peg.2862, 0000000.0.peg.4402, 0000000.0.peg.1877, 0000000.0.peg.1795, 0000000.0.peg.1839, 0000000.0.peg.4431, 0000000.0.peg.2629, 0000000.0.peg.597